AGORA2 Clostridioides difficile QCD 76w55: Starch and sucrose metabolism
Organism: Clostridioides difficile QCD 76w55
14 reactions and 33 genes.

1. 1,4-beta-D-Glucan glucohydrolase, EC 3.2.1.21
   cellobiose + H2O -> 2 D-glucose  (cytosol)
   Genes: WP_009887803.1 or UAA_RS0203660 or UAA_RS0217325 or UAA_RS0217520 or UAA_RS0206145
   MetaNetX MNXR6106

2. beta-glucosidase (methyl-alpha-D-glucoside), EC 3.2.1.21
   H2O + alpha-Methyl-D-glucoside <-> D-glucose + methanol  (cytosol)
   Genes: UAA_RS0217520 or UAA_RS0206145 or WP_009887803.1 or UAA_RS0203660 or UAA_RS0217325
   MetaNetX MNXR94312

3. beta-glucosidase, EC 3.2.1.21
   H2O + beta-Methylglucoside <-> D-glucose + methanol  (cytosol)
   Genes: WP_009887803.1 or UAA_RS0203660 or UAA_RS0217325 or UAA_RS0217520 or UAA_RS0206145
   MetaNetX MNXR94313

4. Maltose phosphorylase, EC 2.4.1.8
   Maltose + phosphate <-> beta D-Glucose 1-phosphate + D-glucose  (cytosol)
   Genes: (UAA_RS0217545 or UAA_RS0212960) and (UAA_RS0217545 or UAA_RS0212960 or WP_009893513.1)
   MetaNetX MNXR93724

5. alpha,alpha-Trehalose:orthophosphate beta-D-glucosyltransferase, EC 2.4.1.64
   phosphate + Trehalose <-> beta D-Glucose 1-phosphate + D-glucose  (cytosol)
   Genes: (WP_009893513.1 or UAA_RS0212960 or UAA_RS0217545) and (UAA_RS0212960 or UAA_RS0217545)
   MetaNetX MNXR93767

6. Sucrose:sucrose 1F-beta-D-fructosyltransferase
   2 Sucrose <-> 1F-beta-D-Fructosylsucrose + D-glucose  (cytosol)
   Genes: KNZ77_RS17825 or UAA_RS0219655

7. beta-fructofuranosidase, EC 3.2.1.26
   H2O + Sucrose 6-phosphate -> D-Fructose + D-Glucose 6-phosphate  (cytosol)
   Genes: UAA_RS0211205
   MetaNetX MNXR82862

8. glycogen synthase (ADPGlc), EC 2.4.1.21
   ADP alpha-D-glucoside(2-) -> ADP + Glycogen + H+  (cytosol)
   Genes: UAA_RS0206480
   MetaNetX MNXR80378

9. glycogen phosphorylase
   Glycogen + phosphate -> D-Glucose 1-phosphate  (cytosol)
   Genes: WP_009892829.1 or UAA_RS0206485
   MetaNetX MNXR93939

10. 3 phospho D glyceroyl phosphate alpha D glucose 1 phosphate 6 phosphotransferase
   3-Phospho-D-glyceroyl phosphate + D-Glucose 1-phosphate <-> 3-Phospho-D-glycerate + Alpha-D-Glucose 1,6-bisphosphate  (cytosol)
   Genes: UAA_RS0218900 or WP_009891452.1
   MetaNetX MNXR33785

11. Alpha-Glucosidase, EC 3.2.1.20
   H2O + Maltose -> 2 D-glucose  (cytosol)
   Genes: (WP_009891419.1 or WP_009888301.1 or UAA_RS0217170) or (UAA_RS0216885 or UAA_RS0214855 or UAA_RS0217275 or WP_009893662.1 or WP_009891407.1)
   KEGG R00028; MetaNetX MNXR101350

12. maltose-6-phosphate hydrolase, EC 3.2.1.122
   H2O + Maltose 6-phosphate -> D-Glucose 6-phosphate + D-glucose  (cytosol)
   Genes: KNZ77_RS04645 or UAA_RS0208380 or UAA_RS0214560 or UAA_RS0217115 or UAA_RS0206380
   MetaNetX MNXR93691

13. maltose O-acetyltransferase, EC 2.3.1.79
   Acetyl-CoA + Maltose <-> Acetyl-maltose + CoA  (cytosol)
   Genes: WP_009889561.1 or WP_009888695.1 or UAA_RS0206420
   MetaNetX MNXR3392

14. trehalose-6-phosphate hydrolase, EC 3.2.1.93
   H2O + alpha,alpha-Trehalose 6-phosphate -> D-Glucose 6-phosphate + D-glucose  (cytosol)
   Genes: UAA_RS0217305
   MetaNetX MNXR93690